A KEGG organism pathway
Organism: Methanococcus maripaludis X1 (Prokaryotes > Archaea > Methanobacteriota > Methanococcus)
Projected from a reference pathway through KEGG orthologs, so not all of it need apply to this organism.

Reactions:
- 3'-Phosphoadenylyl sulfate => Sulfite. Thioredoxin + 3'-Phosphoadenylyl sulfate <=> Thioredoxin disulfide + Sulfite + Adenosine 3',5'-bisphosphate (R02021, EC 1.8.4.8). Catalysed by phosphoadenosine phosphosulfate reductase: GYY_05425.

Other genes on the map:
- GYY_07135: ABC-type nitrate/sulfonate/bicarbonate transport system, periplasmic components [K15553]
- GYY_06815: binding-protein-dependent transport systems inner membrane component [K15554]
- GYY_06820: nitrate/sulfonate/bicarbonate ABC transporter ATPase [K15555; EC 7.6.2.14]

This pathway is Sulfur metabolism - Methanococcus maripaludis X1.
KEGG pathway mmd00920
Class: Metabolism > Energy metabolism
